Pyruvate metabolism in Streptococcus pneumoniae GA47439
Subsystem of AGORA2 Streptococcus pneumoniae GA47439, a genome-scale metabolic model of Streptococcus pneumoniae GA47439, version 2.01. It holds 15 reactions and 18 genes.

1. acetaldehyde dehydrogenase (acetylating) (ACALD), EC 1.2.1.10
   Acetaldehyde + CoA + NAD+ ⇌ Acetyl-CoA + H+ + NADH  (cytosol)
   Genes: SPAR119_RS12190

2. Acetyl-CoA:carbon-dioxide ligase (ADP-forming) (ACCOACL), EC 6.4.1.2
   Acetyl-CoA + Carboxybiotin-carboxyl-carrier protein → Holocarboxylase (biotin covalent bound to Lys residue of apoC) + Malonyl-CoA  (cytosol)
   Genes: SPAR119_RS04995 and SPAR119_RS05000

3. phosphotransacetylase (PTAr), EC 2.3.1.8
   Acetyl-CoA + phosphate ⇌ Acetyl phosphate + CoA  (cytosol)
   Genes: SPAR119_RS08000

4. acetate kinase (ACKr), EC 2.7.2.1
   Acetate + ATP ⇌ Acetyl phosphate + ADP  (cytosol)
   Genes: SPAR119_RS12275

5. alcohol dehydrogenase (glycerol) (ALCD19), EC 1.1.1.1
   D-Glyceraldehyde + H+ + NADH ⇌ Glycerol + NAD+  (cytosol)
   Genes: SPAR119_RS12190 or SPAR119_RS04415 or SPAR119_RS11200

6. Lactaldehyde Dehydrogenase (LCADi), EC 1.2.1.22
   H2O + (S)-lactaldehyde + NAD+ → 2 H+ + L-lactate + NADH  (cytosol)
   Genes: SPAR119_RS12925

7. L-Lactate dehydrogenase, irreversible (L_LACD)
   2 Ferricytochrome c + L-lactate → 2 Ferrocytochrome C + 2 H+ + Pyruvate  (cytosol)
   Genes: SPAR119_RS08455

8. pyruvate formate lyase (PFL), EC 2.3.1.54
   CoA + Pyruvate → Acetyl-CoA + Formate  (cytosol)
   Genes: (SPAR119_RS04255 or SPAR119_RS05145) or (SPAR119_RS11910 or SPAR119_RS04225)

9. pyruvate oxidase (PYROX), EC 1.2.3.3
   H+ + O2 + phosphate + Pyruvate → Acetyl phosphate + CO2 + Hydrogen peroxide  (cytosol)
   Genes: SPAR119_RS06225

10. L-Lactate dehydrogenase (ubiquinone) (L_LACD2), EC 1.1.2.3
   L-lactate + Ubiquinone-8 → Pyruvate + Ubiquinol-8  (cytosol)
   Genes: SPAR119_RS08455

11. L-Lactate dehydrogenase (menaquinone) (L_LACD3), EC 1.1.2.3
   L-lactate + Menaquinone 8 → Menaquinol 8 + Pyruvate  (cytosol)
   Genes: SPAR119_RS08455

12. phosphoenolpyruvate carboxylase, reversible (PPCr), EC 4.1.1.31
   H+ + Oxaloacetate + phosphate ⇌ CO2 + H2O + Phosphoenolpyruvate  (cytosol)
   Genes: SPAR119_RS07850

13. Dihydroxyacetone phosphotransferase (DHAPT), EC 2.7.1.121
   glycerone + Phosphoenolpyruvate → Dihydroxyacetone phosphate + Pyruvate  (cytosol)
   Genes: SPAR119_RS08250 or SPAR119_RS08250

14. Hydroxyacylglutathione Hydrolase (GLYOX), EC 3.1.2.6
   H2O + (R)-S-lactoylglutathionate(1-) → Reduced glutathione + H+ + D-lactate  (cytosol)
   Genes: SPAR119_RS10285

15. Lactoylglutathione Lyase (LGTHL), EC 4.4.1.5
   Reduced glutathione + methylglyoxal → (R)-S-lactoylglutathionate(1-)  (cytosol)
   Genes: SPAR119_RS07330

Genes: SPAR119_RS12190, SPAR119_RS04995, SPAR119_RS05000, SPAR119_RS12275, SPAR119_RS04415, SPAR119_RS11200, SPAR119_RS08250, SPAR119_RS10285, SPAR119_RS12925, SPAR119_RS07330, SPAR119_RS08455, SPAR119_RS04255, SPAR119_RS05145, SPAR119_RS11910, SPAR119_RS04225, SPAR119_RS07850, SPAR119_RS08000, SPAR119_RS06225